# Cardiolipin Biosynthesis CL(12:0/i-13:0/i-18:0/a-21:0) (SMP0193480)

Organism: Homo sapiens
Category: Metabolite Pathway / Metabolic

## Summary
Cardiolipin (CL) is an important component of the inner mitochondrial membrane where it constitutes about 20% of the total lipid composition. It is essential for the optimal function of numerous enzymes that are involved in mitochondrial energy metabolism (Wikipedia). Cardiolipin biosynthesis occurs mainly in the mitochondria, but there also exists an alternative synthesis route for CDP-diacylglycerol that takes place in the endoplasmic reticulum. This second route may supplement this pathway. All membrane-localized enzymes are coloured dark green in the image. First, dihydroxyacetone phosphate (or glycerone phosphate) from glycolysis is used by the cytosolic enzyme glycerol-3-phosphate dehydrogenase [NAD(+)] to synthesize sn-glycerol 3-phosphate. Second, the mitochondrial outer membrane enzyme glycerol-3-phosphate acyltransferase esterifies an acyl-group to the sn-1 position of sn-glycerol 3-phosphate to form 1-acyl-sn-glycerol 3-phosphate (lysophosphatidic acid or LPA). Third, the enzyme 1-acyl-sn-glycerol-3-phosphate acyltransferase converts LPA into phosphatidic acid (PA or 1,2-diacyl-sn-glycerol 3-phosphate) by esterifying an acyl-group to the sn-2 position of the glycerol backbone. PA is then transferred to the inner mitochondrial membrane to continue cardiolipin synthesis. Fourth, magnesium-dependent phosphatidate cytidylyltransferase catalyzes the conversion of PA into CDP-diacylglycerol. Fifth, CDP-diacylglycerol--glycerol-3-phosphate 3-phosphatidyltransferase synthesizes phosphatidylglycerophosphate (PGP). Sixth, phosphatidylglycerophosphatase and protein-tyrosine phosphatase dephosphorylates PGP to form phosphatidylglycerol (PG). Last, cardiolipin synthase catalyzes the synthesis of cardiolipin by transferring a phosphatidyl group from a second CDP-diacylglycerol to PG. It requires a divalent metal cation cofactor.

## Reactions among these elements
1. Dihydroxyacetone phosphate + NADH => Glycerol 3-phosphate + NAD; catalysed by Glycerol-3-phosphate dehydrogenase [NAD(+)], cytoplasmic (GPD1)
2. Lauroyl-CoA + Glycerol 3-phosphate => Coenzyme A + LysoPA(12:0/0:0); catalysed by Glycerol-3-phosphate acyltransferase (GPAM), glycerol-3-phosphate acyltransferase

## Proteins
Glycerol-3-phosphate dehydrogenase [NAD(+)], cytoplasmic (GPD1, P21695); 1-Acyl-sn-glycerol-3-phosphate acyltransferase epsilon (AGPAT5, Q9NUQ2); Phosphatidate cytidylyltransferase 2 (CDS2, O95674); CDP-diacylglycerol--glycerol-3-phosphate 3-phosphatidyltransferase, mitochondrial (PGS1, Q32NB8); Phosphatidylglycerophosphatase and protein-tyrosine phosphatase 1 (PTPMT1, Q8WUK0); Cardiolipin synthase (CRLS1, Q9UJA2); Glycerol-3-phosphate acyltransferase

## Genes in the diagram
GPAM

## Metabolites
CDP-DG(i-18:0/a-21:0); Coenzyme A; Cytidine monophosphate; Cytidine triphosphate; Dihydroxyacetone phosphate; Glycerol 3-phosphate; Hydrogen Ion; Isotridecanoyl-CoA; Lauroyl-CoA; LysoPA(12:0/0:0); NAD; NADH; PG(16:0/16:0); Phosphate; Pyrophosphate; Water

## References
PMID 16678169, PMID 21173190, PMID 22409430, PMID 18238778, PMID 16460752, PMID 24549054, PMID 7772607, PMID 14702039, PMID 17974005